Pentose and glucuronate interconversions in Bacteroides caccae ATCC 43185
Subsystem of EMBL GEMs Bacteroides caccae ATCC 43185, a genome-scale metabolic model of Bacteroides caccae ATCC 43185. It holds 3 reactions and 2 genes.
The model file names no subsystems; reactions are grouped by the subsystem or pathway that their identifiers have in BiGG, VMH, KEGG or MetaCyc, so a group may be only a fragment of its pathway.

reaction | equation | compartment | EC | gene rule | PMID
ABFA: Alpha-N-arabinofuranosidase | 2 H2O + Alpha-L-Arabinan (3 subunits) => 3 L-Arabinose | extracellular space | - | WP_005677868.1 | -
Rbtt2: Ribitol transport in via proton symporter | H+ [extracellular space] + Ribitol [extracellular space] => H+ [cytosol] + Ribitol [cytosol] | several | - | - | -
RBTDG: Ribitol dehydrogenase | NAD+ + Ribitol <=> H+ + NADH + D-Ribulose | cytosol | 1.1.1.56 | WP_005679728.1 | -

Genes: WP_005677868.1, WP_005679728.1